Peptidoglycan biosynthesis in Mycobacterium tuberculosis (strain CCDC5180)
Subsystem of Path2Models BMID000000142136, a genome-scale metabolic model of Mycobacterium tuberculosis (strain CCDC5180). It holds 14 reactions and 10 genes.
The model assigns no subsystems; reactions are grouped by the KEGG pathway of their KEGG reaction, so a group may be only a fragment of its pathway. Arrows are two-way because the pipeline did not curate directions.

- H(+) + UDP-N-acetylmuramoyl-L-alanyl-D-glutamyl-6-carboxy-L-lysyl-D-alanyl-D-alanine + ADP + phosphate <=> UDP-N-acetylmuramoyl-L-alanyl-D-gamma-glutamyl-meso-2,6-diaminoheptanedioate(4-) + ATP + D-alanyl-D-alanine in the intracellular. UDP-N-acetylmuramoyl-L-alanyl-D-glutamyl-meso-2,6-diaminoheptanedioate:D-alanyl-D-alanine ligase(ADP-forming) (EC 6.3.2.10, 6.3.2.15), encoded by CCDC5180_1968.
- H(+) + D-alanyl-D-alanine + ADP + phosphate <=> 2 D-alanine zwitterion + ATP in the intracellular. D-alanine:D-alanine ligase (ADP-forming) (EC 6.3.2.4), encoded by CCDC5180_2702.
- H(+) + ADP + UDP-N-acetyl-alpha-D-muramoyl-L-alanyl-gamma-D-glutamyl-L-lysyl-D-alanyl-D-alanine + phosphate <=> ATP + D-alanyl-D-alanine + UDP-N-acetylmuramoyl-L-alanyl-D-gamma-glutamyl-L-lysine(3-) in the intracellular. UDP-N-acetylmuramoyl-L-alanyl-D-glutamyl-L-lysine:alanyl-D-alanine ligase (ADP-forming) (EC 6.3.2.10), encoded by CCDC5180_1968.
- H(+) + UDP-N-acetylmuramoyl-L-alanyl-D-gamma-glutamyl-meso-2,6-diaminoheptanedioate(4-) + ADP + phosphate <=> ATP + meso-2,6-diaminopimelic acid dizwitterion + UDP-N-acetylmuramoyl-L-alanyl-D-glutamate(4-) in the intracellular. UDP-N-acetylmuramoyl-L-alanyl-D-glutamate:(L)-meso-2,6-diaminoheptanedioate gamma-ligase (ADP-forming) (EC 6.3.2.13), encoded by CCDC5180_1969.
- H(+) + ADP + phosphate + UDP-N-acetylmuramoyl-L-alanyl-D-glutamate(4-) <=> UDP-N-acetylmuramoyl-L-alaninate(3-) + ATP + D-glutamate in the intracellular. UDP-N-acetylmuramoyl-L-alanine:D-glutamate ligase(ADP-forming) (EC 6.3.2.9), encoded by CCDC5180_1966.
- H(+) + UDP-N-acetylmuramoyl-L-alaninate(3-) + ADP + phosphate <=> ATP + L-alanine zwitterion + UDP-N-acetyl-alpha-D-muramate in the intracellular. UDP-N-acetylmuramate:L-alanine ligase (ADP-forming) (EC 6.3.2.8), encoded by CCDC5180_1963.
- H(+) + NADH(2-) + UDP-N-acetyl-3-O-(1-carboxylatovinyl)-alpha-D-glucosamine <=> UDP-N-acetyl-alpha-D-muramate + NAD(+) in the intracellular. UDP-N-acetylmuramate:NADP+ oxidoreductase (EC 1.1.1.158), encoded by CCDC5180_0444.
- H(+) + UDP-N-acetyl-3-O-(1-carboxylatovinyl)-alpha-D-glucosamine + NADPH <=> NADP(+) + UDP-N-acetyl-alpha-D-muramate in the intracellular. UDP-N-acetylmuramate:NADP+ oxidoreductase (EC 1.1.1.158), encoded by CCDC5180_0444.
- H2O + Undecaprenyl diphosphate <=> H(+) + ditrans,octacis-undecaprenyl phosphate + phosphate in the intracellular. undecaprenyl-diphosphate phosphohydrolase (EC 3.6.1.27), encoded by CCDC5180_1948.
- undecaprenyldiphosphonato-N-acetylmuramoyl-L-alanyl-D-gamma-glutamyl-L-lysyl-D-alanyl-D-alanine + UMP(2-) <=> UDP-N-acetyl-alpha-D-muramoyl-L-alanyl-gamma-D-glutamyl-L-lysyl-D-alanyl-D-alanine + ditrans,octacis-undecaprenyl phosphate in the intracellular. UDPMurAc(oyl-L-Ala-D-gamma-Glu-L-Lys-D-Ala-D-Ala):undecaprenyl-phosphate phospho-N-acetylmuramoyl-pentapeptide-transferase (EC 2.7.8.13), encoded by CCDC5180_1967.
- UDP-N-acetylmuramoyl-L-alanyl-D-glutamyl-6-carboxy-L-lysyl-D-alanyl-D-alanine + ditrans,octacis-undecaprenyl phosphate <=> N-acetylmuramoyl-L-alanyl-D-glutamyl-meso-2,6-diaminopimelyl-D-alanyl-D-alanine-diphosphoundecaprenol + UMP(2-) in the intracellular. UDP-N-acetylmuramoyl-L-alanyl-gamma-D-glutamyl-meso-2,6-diaminopimeloyl-D-alanyl-D-alanine:undecaprenyl-phosphate phospho-N-acetylmuramoyl-pentapeptide-transferase (EC 2.7.8.13), encoded by CCDC5180_1967.
- H(+) + N-acetylmuramoyl-L-alanyl-D-glutamyl-meso-2,6-diaminopimelyl-D-alanyl-D-alanine-diphosphoundecaprenyl-N-acetylglucosamine + UDP <=> N-acetylmuramoyl-L-alanyl-D-glutamyl-meso-2,6-diaminopimelyl-D-alanyl-D-alanine-diphosphoundecaprenol + UDP-N-acetyl-alpha-D-glucosamine(2-) in the intracellular. UDP-N-acetyl-D-glucosamine:undecaprenyl-diphospho-N-acetylmuramoyl-L-alanyl-gamma-D-glutamyl-meso-2,6-diaminopimeloyl-D-alanyl-D-alanine 4-beta-N-acetylglucosaminlytransferase (EC 2.4.1.227), encoded by CCDC5180_1964.
- UDP-N-acetyl-alpha-D-glucosamine(2-) + phosphoenolpyruvate <=> UDP-N-acetyl-3-O-(1-carboxylatovinyl)-alpha-D-glucosamine + phosphate in the intracellular. Phosphoenolpyruvate:UDP-N-acetyl-D-glucosamine 1-carboxyvinyl-transferase (EC 2.5.1.7), encoded by CCDC5180_1208.
- H(+) + undecaprenyldiphosphonato-N-acetyl-(N-acetylglucosaminyl)muramoyl-L-alanyl-gamma-D-glutamyl-L-lysyl-D-alanyl-D-alanine + UDP <=> undecaprenyldiphosphonato-N-acetylmuramoyl-L-alanyl-D-gamma-glutamyl-L-lysyl-D-alanyl-D-alanine + UDP-N-acetyl-alpha-D-glucosamine(2-) in the intracellular. UDP-N-acetyl-D-glucosamine:N-acetyl-alpha-D-muramyl(oyl-L-Ala-gamma-D-Glu-L-Lys-D-Ala-D-Ala)-diphosphoundecaprenol 4-beta-N-acetylglucosaminlytransferase (EC 2.4.1.227), encoded by CCDC5180_1964.